One subsystem of Path2Models BMID000000141212, a genome-scale metabolic model of Listeria monocytogenes serotype 1/2a (strain 08-5923): 8 reactions and 9 genes.
The model assigns no subsystems; reactions are grouped by the KEGG pathway of their KEGG reaction, so a group may be only a fragment of its pathway. Arrows are two-way because the pipeline did not curate directions.

- 2-oxoglutarate + L-phenylalanine ⇌ keto-phenylpyruvate + L-glutamate in the intracellular. L-Phenylalanine:2-oxoglutarate aminotransferase (EC 2.6.1.1, 2.6.1.24, 2.6.1.42, 2.6.1.5, 2.6.1.57, 2.6.1.58, 2.6.1.60, 2.6.1.7, 2.6.1.9), encoded by LM5923_2077 or LM5923_2049 or MetaCyc_GH7Z_2085_MONOMER or MetaCyc_GH7Z_2448_MONOMER. KEGG R00694.
- 2-oxoglutarate + D-phenylalanine zwitterion ⇌ keto-phenylpyruvate + D-glutamate in the intracellular. D-Phenylalanine:2-oxoglutarate aminotransferase (EC 2.6.1.21), encoded by LM5923_1718. KEGG R01582.
- H2O + NAD(+) + L-phenylalanine ⇌ H(+) + NADH(2-) + NH4(+) + keto-phenylpyruvate in the intracellular. L-phenylalanine:NAD+ oxidoreductase (deaminating) (EC 1.4.1.20, 1.4.1.9), encoded by LM5923_2049 or LM5923_2077. KEGG R00688.
- H(+) + NADH(2-) + acetyl-CoA(4-) ⇌ CoA + acetaldehyde + NAD(+) in the intracellular. acetaldehyde:NAD+ oxidoreductase (CoA-acetylating) (EC 1.2.1.10), encoded by LM5923_1733 or MetaCyc_GH7Z_1741_MONOMER. KEGG R00228.
- H(+) + NADH(2-) + phenylacetaldehyde ⇌ 2-phenylethanol + NAD(+) in the intracellular. Phenylethylalcohol:NAD+ oxidoreductase (EC 1.1.1.1, 1.1.1.90), encoded by MetaCyc_GH7Z_1741_MONOMER. KEGG R02611.
- H(+) + H2O + 2-phenylacetamide ⇌ H(+) + NH4(+) + phenylacetate in the intracellular. 2-phenylacetamide amidohydrolase (EC 3.5.1.4), encoded by LM5923_0257 or LM5923_0882. KEGG R02540.
- H2O + dioxygen + L-phenylalanine ⇌ NH4(+) + keto-phenylpyruvate + hydrogen peroxide in the intracellular. L-Phenylalanine:oxygen oxidoreductase (deaminating) (EC 1.4.3.2), encoded by LM5923_2049 or LM5923_2077. KEGG R00689.
- pyruvate + L-phenylalanine ⇌ keto-phenylpyruvate + L-alanine zwitterion in the intracellular. L-phenylalanine:pyruvate aminotransferase (EC 2.6.1.58), encoded by LM5923_2049 or LM5923_2077. KEGG R00692.

Genes: LM5923_2077, LM5923_2049, MetaCyc_GH7Z_2085_MONOMER, MetaCyc_GH7Z_2448_MONOMER, LM5923_1718, LM5923_0257, LM5923_0882, LM5923_1733, MetaCyc_GH7Z_1741_MONOMER

Subsystem: Phenylalanine metabolism